MetaCyc:gamma-glutamyl cycle (plant pathway) in Arabidopsis thaliana
Subsystem of Model Exported from COBRA Toolbox (emilpaulitz/PCM), a genome-scale metabolic model of Arabidopsis thaliana. It holds 7 reactions and 6 genes.

1. 5-oxo-L-proline amidohydrolase (ATP-hydrolysing), EC 3.5.2.9
   2 H2O, water + Adenosine 5-triphosphate + 5-Oxoproline + 0.306794 prot_standard → Adenosine 5-diphosphate + Orthophosphate + Glutamate + 2 H+, proton  (chloroplast)
   Note: Evidence and GPR from Uniprot or BRENDA

2. L-glutamate:L-cysteine gamma-ligase (ADP-forming), EC 6.3.2.2
   Adenosine 5-triphosphate + Glutamate + Cysteine + 2.39224 prot_P46309 → Adenosine 5-diphosphate + Orthophosphate + gamma-L-Glutamyl-L-cysteine  (chloroplast)
   Genes: GSH1

3. gamma-L-glutamyl-L-cysteine:glycine ligase (ADP-forming), EC 6.3.2.3
   Adenosine 5-triphosphate + Glycine + gamma-L-Glutamyl-L-cysteine + 1.06773 prot_P46416 → Adenosine 5-diphosphate + Orthophosphate + Glutathione + 2 H+, proton  (chloroplast)
   Genes: GSH2
   Note: Imported from aragem model, gpr from Uniprot

4. L-cysteinylglycine dipeptidase, EC 3.4.11.1, 3.4.11.2, 3.4.11.23, 3.4.13.-
   H2O, water + Cys-Gly + 0.232833 prot_Q8H0S9 → Glycine + Cysteine  (chloroplast)
   Genes: AT1G63770
   Note: Imported from aragem model, gpr from Uniprot

5. L-cysteinylglycine dipeptidase, EC 3.4.11.1, 3.4.11.2, 3.4.11.23, 3.4.13.-
   H2O, water + Cys-Gly + 0.127991 prot_P30184 → Glycine + Cysteine  (chloroplast)
   Genes: LAP1
   Note: Imported from aragem model, gpr from Uniprot

6. L-cysteinylglycine dipeptidase, EC 3.4.11.1, 3.4.11.2, 3.4.11.23, 3.4.13.-
   H2O, water + Cys-Gly + 0.143914 prot_Q8RX72 → Glycine + Cysteine  (chloroplast)
   Genes: AT4G30910
   Note: Imported from aragem model, gpr from Uniprot

7. L-cysteinylglycine dipeptidase, EC 3.4.11.1, 3.4.11.2, 3.4.11.23, 3.4.13.-
   H2O, water + Cys-Gly + 0.143954 prot_Q944P7 → Glycine + Cysteine  (chloroplast)
   Genes: LAP2
   Note: Imported from aragem model, gpr from Uniprot

Genes: GSH2, GSH1, AT1G63770, LAP1, AT4G30910, LAP2